One subsystem of AGORA 1.03 Selenomonas ruminantium AC2024, a genome-scale metabolic model of Selenomonas ruminantium AC2024: 22 reactions and 11 genes.

- (R)-2,3-Dihydroxy-3-methylpentanoate + NADP+ <-> (R)-3-Hydroxy-3-methyl-2-oxopentanoate + H+ + NADPH in the cytosol. (R)-2,3-Dihydroxy-3-methylpentanoate:NADP+ oxidoreductase, encoded by g.242786.CDS.1842 or g.242786.CDS.1842.
- (S)-2-Aceto-2-hydroxybutanoate <-> (R)-3-Hydroxy-3-methyl-2-oxopentanoate in the cytosol. (S)-2-Aceto-2-hydroxybutanoate isomerase, encoded by g.242786.CDS.1842 or g.242786.CDS.1842.
- (R)-2,3-Dihydroxy-3-methylbutanoate -> 3-methyl-2-oxobutanoate + H2O in the cytosol. dihydroxy-acid dehydratase (2,3-dihydroxy-3-methylbutanoate) (EC 4.2.1.9), encoded by g.242786.CDS.1207.
- 3-Carboxy-3-hydroxy-4-methylpentanoate + CoA + H+ <-> 3-methyl-2-oxobutanoate + Acetyl-CoA + H2O in the cytosol. 3-methyl-2-oxobutanoate synthase, encoded by g.242786.CDS.1086.
- 3-methyl-2-oxobutanoate + CoA + NAD+ -> CO2 + isobutyryl-CoA(4-) + NADH in the cytosol. 2-oxoisovalerate dehydrogenase (acylating; 3-methyl-2-oxobutanoate) (EC 1.2.1.25), no gene assigned.
- 2-Oxoglutarate + L-valine <-> 3-methyl-2-oxobutanoate + L-glutamate(1-) in the cytosol. Valine Transaminase (EC 2.6.1.42, 2.6.1.6), encoded by g.242786.CDS.1526.
- 2-Oxoglutarate + L-isoleucine <-> 3-methyl-2-oxopentanoate + L-glutamate(1-) in the cytosol. Isoleucine Transaminase (EC 2.6.1.42), encoded by g.242786.CDS.1526.
- 3-methyl-2-oxopentanoate + CoA + NAD+ -> 2-methylbutanoyl-CoA(4-) + CO2 + NADH in the cytosol. 2-oxoisovalerate dehydrogenase (acylating; 3-methyl-2-oxopentanoate) (EC 1.2.1, 1.2.1.25), encoded by unknown gene.
- 2-Oxoglutarate + L-leucine <-> 4-methyl-2-oxopentanoate + L-glutamate(1-) in the cytosol. Leucine Transaminase (EC 2.6.1.42, 2.6.1.6, 2.6.1.67), encoded by g.242786.CDS.1526.
- 4-methyl-2-oxopentanoate + CoA + NAD+ <-> CO2 + Isovaleryl-CoA + NADH in the cytosol. 2-oxoisovalerate dehydrogenase (acylating; 4-methyl-2-oxopentaoate) (EC 1.2.1, 1.2.1.25), encoded by unknown gene.
- (R)-2,3-Dihydroxy-3-methylpentanoate -> 3-methyl-2-oxopentanoate + H2O in the cytosol. Dihydroxy-acid dehydratase (2,3-dihydroxy-3-methylpentanoate) (EC 4.2.1.9), encoded by g.242786.CDS.1207.
- 3-Carboxy-2-hydroxy-4-methylpentanoate + NAD+ <-> 3-Carboxy-4-methyl-2-oxopentanoate + H+ + NADH in the cytosol. 3-isopropylmalate dehydrogenase (EC 1.1.1.85), encoded by g.242786.CDS.1812 or g.242786.CDS.1812.
- 3-Carboxy-4-methyl-2-oxopentanoate + H+ -> 4-methyl-2-oxopentanoate + CO2 in the cytosol. 2-Oxo-4-methyl-3-carboxypentanoate decarboxylation (EC 1.1.1.85), encoded by g.242786.CDS.1812.
- 3-Carboxy-2-hydroxy-4-methylpentanoate <-> 2-Isopropylmaleate + H2O in the cytosol. 3-isopropylmalate dehydratase (EC 4.2.1.33), encoded by g.242786.CDS.1150 or g.242786.CDS.1559 or (g.242786.CDS.1150 and g.242786.CDS.1559).
- 2-Isopropylmaleate + H2O <-> 3-Carboxy-3-hydroxy-4-methylpentanoate in the cytosol. 2-isopropylmalate hydratase (EC 4.2.1.33), encoded by g.242786.CDS.1150 or g.242786.CDS.1559 or (g.242786.CDS.1150 and g.242786.CDS.1559).
- (R)-2,3-Dihydroxy-3-methylbutanoate + NADP+ <-> (S)-2-Acetolactate + H+ + NADPH in the cytosol. ketol-acid reductoisomerase (2,3-dihydroxy-3-methylbutanoate) (EC 1.1.1.383, 1.1.1.86), encoded by g.242786.CDS.1842 or g.242786.CDS.1842.
- (S)-2-Acetolactate + Thiamine diphosphate <-> Hydroxy ethyl Thiamin diphosphate + pyruvate in the cytosol. 2-Acetolactate pyruvate-lyase (carboxylating) (EC 2.2.1.6), encoded by (g.242786.CDS.1401 or g.242786.CDS.494) and (g.242786.CDS.399 or g.242786.CDS.1307).
- 2-Oxobutanoate + Hydroxy ethyl Thiamin diphosphate <-> (S)-2-Aceto-2-hydroxybutanoate + Thiamine diphosphate in the cytosol. (S)-2-Aceto-2-hydroxybutanoate pyruvate-lyase (carboxylating), encoded by (g.242786.CDS.1307 or g.242786.CDS.399) and (g.242786.CDS.494 or g.242786.CDS.1401).
- H+ + pyruvate + Thiamine diphosphate -> CO2 + Hydroxy ethyl Thiamin diphosphate in the cytosol. pyruvatethiamin diphosphate acetaldehydetransferase, encoded by (g.242786.CDS.494 or g.242786.CDS.1401) and (g.242786.CDS.1307 or g.242786.CDS.399).
- (S)-2-Acetolactate <-> 2-Oxo-3-hydroxyisovalerate in the cytosol. (S)-2-Acetolactate isomerase, encoded by g.242786.CDS.1842.
- (R)-2,3-Dihydroxy-3-methylbutanoate + NADP+ <-> 2-Oxo-3-hydroxyisovalerate + H+ + NADPH in the cytosol. ketol-acid reductoisomerase (2,3-dihydroxy-3-methylbutanoate), encoded by g.242786.CDS.1842 or g.242786.CDS.1842.
- H+ + (S)-methylmalonyl-CoA(5-) -> CO2 + Propanoyl-CoA in the cytosol. Methylmalonyl Coenzyme A Decarboxylase (EC 4.1.1.41, 4.1.1.9), no gene assigned.

Genes: g.242786.CDS.1842, g.242786.CDS.1086, g.242786.CDS.1307, g.242786.CDS.399, g.242786.CDS.494, g.242786.CDS.1401, g.242786.CDS.1207, g.242786.CDS.1526, g.242786.CDS.1812, g.242786.CDS.1150, g.242786.CDS.1559

Subsystem: Valine, leucine, and isoleucine metabolism